Anaplerotic Reactions in Shigella sonnei Ss046 (genome 300269.12)
Subsystem of BiGGr 300269_12, a genome-scale metabolic model of Shigella sonnei Ss046 (genome 300269.12). It holds 7 reactions and 9 genes.
The model file names no subsystems; reactions are grouped by the subsystem or pathway that their identifiers have in BiGG, VMH, KEGG or MetaCyc, so a group may be only a fragment of its pathway.

reaction | equation | compartment | EC | gene rule | PMID
ICL: Isocitrate lyase | isocitrate(3-) → glyoxylate + succinate(2-) | cytosol | 4.1.3.1 | JJOIKOHH_04560 | -
MALS: malate synthase | acetyl-CoA(4-) + glyoxylate + H2O → coenzyme A(4-) + hydron + (S)-malate(2-) | cytosol | 2.3.3.9 | JJOIKOHH_04558 | -
ME1: malic enzyme (NAD) | (S)-malate(2-) + NAD(1-) → CO2 + NADH(2-) + pyruvate | cytosol | 1.1.1.38, 1.1.1.39 | JJOIKOHH_01775 | -
ME2: malic enzyme (NADP) | (S)-malate(2-) + NADP(3-) → CO2 + NADPH(4-) + pyruvate | cytosol | 1.1.1.40 | JJOIKOHH_02782 | -
PPA2: inorganic triphosphatase | H2O + triphosphate(4-) → hydron + phosphate + diphosphate(3-) | cytosol | 3.6.1.25 | JJOIKOHH_02826 or JJOIKOHH_03153 or JJOIKOHH_03476 | -
PPCK: phosphoenolpyruvate carboxykinase | ATP(4-) + oxaloacetate(2-) → ADP(3-) + CO2 + phosphonatoenolpyruvate | cytosol | 4.1.1.49 | JJOIKOHH_03838 | -
PPC: phosphoenolpyruvate carboxylase | CO2 + H2O + phosphonatoenolpyruvate → hydron + oxaloacetate(2-) + phosphate | cytosol | 4.1.1.31 | JJOIKOHH_04501 | -

Genes: JJOIKOHH_03838, JJOIKOHH_01775, JJOIKOHH_04560, JJOIKOHH_04501, JJOIKOHH_04558, JJOIKOHH_02782, JJOIKOHH_02826, JJOIKOHH_03153, JJOIKOHH_03476